iBT721 (Lactobacillus_reuteri_MM41A_GEM): Glycolysis / Gluconeogenesis
Organism: Lactiplantibacillus plantarum WCFS1
18 reactions and 35 genes.
The model file names no subsystems; reactions are grouped by the subsystem or pathway that their identifiers have in BiGG, VMH, KEGG or MetaCyc, so a group may be only a fragment of its pathway.

1. aldehyde dehydrogenase D glyceraldehyde NAD (ALDD8x)
   D-Glyceraldehyde + H2O + NAD+ => (R)-Glycerate + 2 H+ + NADH  (cytosol)
   Genes: lp_0047

2. L lactate dehydrogenase (LDH_L), EC 1.1.1.27
   L-Lactate + NAD+ <=> H+ + NADH + pyruvate  (cytosol)
   Genes: lp_1101 or lp_0537

3. pyruvate dehydrogenase (PDH), EC 1.2.1, 1.2.1.51, 1.2.4.1
   CoA + NAD+ + pyruvate => Acetyl-CoA + CO2 + NADH  (cytosol)
   Genes: (lp_2153 and lp_2154) and lp_2152 and lp_2151

4. phosphoenolpyruvate synthase (PPS), EC 2.7.9.2
   ATP(4-) + H2O + pyruvate => AMP + 2 H+ + Phosphoenolpyruvate + phosphate  (cytosol)
   Genes: lp_1912

5. enolase (ENO), EC 4.2.1.11
   D-Glycerate 2-phosphate <=> H2O + Phosphoenolpyruvate  (cytosol)
   Genes: lp_0792 or lp_1920

6. pyruvate kinase (PYK), EC 2.7.1.40
   ADP + H+ + Phosphoenolpyruvate => ATP(4-) + pyruvate  (cytosol)
   Genes: lp_1897

7. glucose 1 phosphate adenylyltransferase (GLGC), EC 2.7.7.27
   ATP(4-) + D-Glucose 1-phosphate + H+ => ADPglucose + Diphosphate  (cytosol)
   Genes: lp_0021 and lp_0022

8. glycogen synthase ADPGlc (GLCS1), EC 2.4.1.21
   ADPglucose => ADP + Glycogen + H+  (cytosol)
   Genes: lp_0023 and lp_0020

9. glycogen phosphorylase (GLCP)
   Glycogen + phosphate => D-Glucose 1-phosphate  (cytosol)
   Genes: lp_0025 and lp_0024

10. hexokinase D glucoseATP (HEX1), EC 2.7.1.1, 2.7.1.2
   ATP(4-) + D-Glucose => ADP + D-Glucose 6-phosphate + H+  (cytosol)
   Genes: lp_1573

11. glucose 6 phosphate isomerase (PGI), EC 5.3.1.9
   D-Glucose 6-phosphate <=> D-Fructose 6-phosphate  (cytosol)
   Genes: lp_2502

12. fructose 6 phosphate aldolase (F6PA), EC 4.1.2
   D-Fructose 6-phosphate <=> Dihydroxyacetone + Glyceraldehyde 3-phosphate  (cytosol)
   Genes: lp_2600 or lp_3617

13. fructose bisphosphate aldolase (FBA), EC 4.1.2.13
   D-Fructose 1,6-bisphosphate <=> Dihydroxyacetone phosphate + Glyceraldehyde 3-phosphate  (cytosol)
   Genes: lp_0330

14. triose phosphate isomerase (TPI), EC 5.3.1.1
   Dihydroxyacetone phosphate <=> Glyceraldehyde 3-phosphate  (cytosol)
   Genes: lp_0791

15. glyceraldehyde 3 phosphate dehydrogenase NAD (GAPD), EC 1.2.1.12, 1.2.1.59
   Glyceraldehyde 3-phosphate + NAD+ + phosphate <=> 3-Phospho-D-glyceroyl phosphate + H+ + NADH  (cytosol)
   Genes: lp_0789

16. phosphoglycerate kinase (PGK), EC 2.7.2.3
   3-Phospho-D-glyceroyl phosphate + ADP <=> 3-Phospho-D-glycerate + ATP(4-)  (cytosol)
   Genes: lp_0790

17. phosphoglycerate mutase (PGM), EC 5.4.2.1, 5.4.2.11, 5.4.2.12
   3-Phospho-D-glycerate <=> D-Glycerate 2-phosphate  (cytosol)
   Genes: lp_0205 or lp_0900 or lp_0901 or lp_1785 or lp_2170 or lp_2785 or lp_2868 or lp_3170 or lp_0597

18. phosphofructokinase (PFK), EC 2.7.1.11
   ATP(4-) + D-Fructose 6-phosphate => ADP + D-Fructose 1,6-bisphosphate + H+  (cytosol)
   Genes: lp_1898